Pathway: Nucleotide excision repair - Klebsiella pneumoniae subsp. pneumoniae KPNIH29
KEGG pathway kpv03420
Organism: Klebsiella pneumoniae subsp. pneumoniae KPNIH29 (Prokaryotes > Bacteria > Enterobacteria > Klebsiella)
Projected from a reference pathway through KEGG orthologs, so not all of it need apply to this organism.
Only part of this genome's gene assignments is listed here.
Class: Genetic Information Processing > Replication and repair

Genes
- ligA (KPNIH29_19135): NAD-dependent DNA ligase LigA [K01972; EC 6.5.1.2]
- ligB (KPNIH29_25550): NAD-dependent DNA ligase LigB [K01972; EC 6.5.1.2]
- KPNIH29_00125: DNA polymerase I [K02335; EC 2.7.7.7]
- uvrD (KPNIH29_00825): DNA-dependent helicase II [K03657; EC 5.6.2.4]
- KPNIH29_08395: excinuclease ABC subunit B [K03702]
- uvrC (KPNIH29_17070): excinuclease ABC subunit C [K03703]
- KPNIH29_09950: transcription-repair coupling factor [K03723; EC 5.6.2.4]
